GCA_000742135.1 (dienerlab/2026_strain_course): L-arginine biosynthesis IV (archaebacteria)
Organism: an organism or community that the file does not name
5 reactions and 5 genes.

- H2O + 2 ATP + L-Glutamine + H2CO3 => Phosphate + 2 H+ + 2 ADP + L-Glutamate + Carbamoylphosphate in the cytosol. hydrogen-carbonate:L-glutamine amido-ligase (ADP-forming, carbamate-phosphorylating) (EC 6.3.5.5), encoded by KN046818_1_497 and KN046818_1_498.
- Carbamoylphosphate + Ornithine => Phosphate + H+ + Citrulline in the cytosol. Carbamoyl-phosphate:L-ornithine carbamoyltransferase (EC 2.1.3.3), encoded by KN046818_1_95.
- ATP + L-Aspartate + Citrulline => PPi + 2 H+ + AMP + L-Argininosuccinate in the cytosol. L-Citrulline:L-aspartate ligase (AMP-forming) (EC 6.3.4.5), encoded by KN046818_1_2977.
- L-Argininosuccinate <=> Fumarate + L-Arginine in the cytosol. 2-(Nomega-L-arginino)succinate arginine-lyase (fumarate-forming) (EC 4.3.2.1), encoded by KN046818_1_4741.
- NH3 + 2 ATP + H2CO3 => Phosphate + 2 H+ + 2 ADP + Carbamoylphosphate in the cytosol. rxn07456 (EC 6.3.5.5), encoded by KN046818_1_497 and KN046818_1_498.